A KEGG organism pathway
Organism: Burkholderia pseudomallei 1106a (Prokaryotes > Bacteria > Betaproteobacteria > Burkholderia)
The steps and any description are KEGG's general ones. This genome's genes are matched to them by orthology.
Only part of this genome's gene assignments is listed here.

Reaction sequence 1:
1) 5-Phospho-alpha-D-ribose 1-diphosphate + L-Glutamine => 5-Phosphoribosylamine. 5-Phosphoribosylamine + Diphosphate + L-Glutamate <=> L-Glutamine + 5-Phospho-alpha-D-ribose 1-diphosphate + H2O (R01072, EC 2.4.2.14). Catalysed by amidophosphoribosyltransferase: purF (BURPS1106A_A2300).
2) 5-Phosphoribosylamine => 5'-Phosphoribosylglycinamide. ATP + 5-Phosphoribosylamine + Glycine <=> ADP + Orthophosphate + 5'-Phosphoribosylglycinamide (R04144, EC 6.3.4.13). Catalysed by phosphoribosylamine---glycine ligase: purD (BURPS1106A_1239).
3) 5'-Phosphoribosylglycinamide => 5'-Phosphoribosyl-N-formylglycinamide. 10-Formyltetrahydrofolate + 5'-Phosphoribosylglycinamide <=> Tetrahydrofolate + 5'-Phosphoribosyl-N-formylglycinamide (R04325, EC 2.1.2.2). Catalysed by phosphoribosylglycinamide formyltransferase 1: purN (BURPS1106A_0973). Alternatively: Formate + ATP + 5'-Phosphoribosylglycinamide <=> ADP + Orthophosphate + 5'-Phosphoribosyl-N-formylglycinamide (R06974, EC 6.3.1.21). Catalysed by phosphoribosylglycinamide formyltransferase 2: purT (BURPS1106A_1196).
4) 5'-Phosphoribosyl-N-formylglycinamide => 2-(Formamido)-N1-(5'-phosphoribosyl)acetamidine. ATP + 5'-Phosphoribosyl-N-formylglycinamide + L-Glutamine + H2O <=> ADP + Orthophosphate + 2-(Formamido)-N1-(5'-phosphoribosyl)acetamidine + L-Glutamate (R04463, EC 6.3.5.3). Catalysed by phosphoribosylformylglycinamidine synthase: purL (BURPS1106A_2342).
5) 2-(Formamido)-N1-(5'-phosphoribosyl)acetamidine => Aminoimidazole ribotide. ATP + 2-(Formamido)-N1-(5'-phosphoribosyl)acetamidine <=> ADP + Orthophosphate + Aminoimidazole ribotide (R04208, EC 6.3.3.1). Catalysed by phosphoribosylformylglycinamidine cyclo-ligase: purM (BURPS1106A_3300).
6) Aminoimidazole ribotide => 5-Carboxyamino-1-(5-phospho-D-ribosyl)imidazole. ATP + Aminoimidazole ribotide + HCO3- <=> ADP + Orthophosphate + 5-Carboxyamino-1-(5-phospho-D-ribosyl)imidazole (R07404, EC 6.3.4.18). Catalysed by 5-(carboxyamino)imidazole ribonucleotide synthase: purK (BURPS1106A_0844).
7) 5-Carboxyamino-1-(5-phospho-D-ribosyl)imidazole <=> 1-(5-Phospho-D-ribosyl)-5-amino-4-imidazolecarboxylate (R07405, EC 5.4.99.18). Catalysed by 5-(carboxyamino)imidazole ribonucleotide mutase: purE (BURPS1106A_0843).
8) 1-(5-Phospho-D-ribosyl)-5-amino-4-imidazolecarboxylate <=> 1-(5'-Phosphoribosyl)-5-amino-4-(N-succinocarboxamide)-imidazole. ATP + 1-(5-Phospho-D-ribosyl)-5-amino-4-imidazolecarboxylate + L-Aspartate <=> ADP + Orthophosphate + 1-(5'-Phosphoribosyl)-5-amino-4-(N-succinocarboxamide)-imidazole (R04591, EC 6.3.2.6). Catalysed by phosphoribosylaminoimidazole-succinocarboxamide synthase: purC (BURPS1106A_0842).
9) 1-(5'-Phosphoribosyl)-5-amino-4-(N-succinocarboxamide)-imidazole <=> 1-(5'-Phosphoribosyl)-5-amino-4-imidazolecarboxamide. 1-(5'-Phosphoribosyl)-5-amino-4-(N-succinocarboxamide)-imidazole <=> Fumarate + 1-(5'-Phosphoribosyl)-5-amino-4-imidazolecarboxamide (R04559, EC 4.3.2.2). Catalysed by adenylosuccinate lyase: purB (BURPS1106A_3436).
10) 1-(5'-Phosphoribosyl)-5-amino-4-imidazolecarboxamide => 1-(5'-Phosphoribosyl)-5-formamido-4-imidazolecarboxamide. 10-Formyltetrahydrofolate + 1-(5'-Phosphoribosyl)-5-amino-4-imidazolecarboxamide <=> Tetrahydrofolate + 1-(5'-Phosphoribosyl)-5-formamido-4-imidazolecarboxamide (R04560, EC 2.1.2.3). Catalysed by phosphoribosylaminoimidazolecarboxamide formyltransferase / IMP cyclohydrolase: purH (BURPS1106A_3398).
11) 1-(5'-Phosphoribosyl)-5-formamido-4-imidazolecarboxamide <=> IMP. IMP + H2O <=> 1-(5'-Phosphoribosyl)-5-formamido-4-imidazolecarboxamide (R01127, EC 3.5.4.10). Catalysed by phosphoribosylaminoimidazolecarboxamide formyltransferase / IMP cyclohydrolase: purH.

Reaction sequence 2 (genes listed for only part of it):
1) AMP => IMP. Reaction R00181.
2) IMP => Inosine. IMP + H2O <=> Inosine + Orthophosphate (R01126, EC 3.1.3.5). Catalysed by 5'/3'-nucleotidase: surE (BURPS1106A_2239).
3) From the substrate of step 1: AMP => Adenosine. AMP + H2O <=> Adenosine + Orthophosphate (R00183, EC 3.1.3.5). Catalysed by 5'/3'-nucleotidase: surE.
4) Adenosine => Inosine. Adenosine + H2O <=> Inosine + Ammonia (R01560, EC 3.5.4.4). Catalysed by purine-nucleoside/S-methyl-5'-thioadenosine phosphorylase / adenosine deaminase: BURPS1106A_2204.
5) Inosine <=> Hypoxanthine. Inosine + Orthophosphate <=> Hypoxanthine + alpha-D-Ribose 1-phosphate (R01863, EC 2.4.2.1). Catalysed by purine-nucleoside/S-methyl-5'-thioadenosine phosphorylase / adenosine deaminase: BURPS1106A_2204.
6) Hypoxanthine => Xanthine. Hypoxanthine + NAD+ + H2O <=> Xanthine + NADH + H+ (R01768, EC 1.17.1.4). Catalysed by xanthine dehydrogenase small subunit: BURPS1106A_3199; xanthine dehydrogenase large subunit: xdhB (BURPS1106A_3198).
7) Xanthine => Urate. Xanthine + NAD+ + H2O <=> Urate + NADH + H+ (R02103, EC 1.17.1.4). Catalysed by xanthine dehydrogenase small subunit: BURPS1106A_3199; xanthine dehydrogenase large subunit: xdhB.

Reaction sequence 3:
1) IMP => Xanthosine 5'-phosphate. IMP + NAD+ + H2O <=> Xanthosine 5'-phosphate + NADH + H+ (R01130, EC 1.1.1.205). Catalysed by IMP dehydrogenase: guaB (BURPS1106A_2457).
2) Xanthosine 5'-phosphate => GMP. ATP + Xanthosine 5'-phosphate + Ammonia <=> AMP + Diphosphate + GMP (R01230, EC 6.3.5.2). Catalysed by GMP synthase (glutamine-hydrolysing): guaA (BURPS1106A_2454), BURPS1106A_4083. Alternatively: ATP + Xanthosine 5'-phosphate + L-Glutamine + H2O <=> AMP + Diphosphate + GMP + L-Glutamate (R01231, EC 6.3.5.2). Catalysed by GMP synthase (glutamine-hydrolysing): guaA, BURPS1106A_4083.
3) GMP <=> GDP. ATP + GMP <=> ADP + GDP (R00332, EC 2.7.4.8). Catalysed by guanylate kinase: gmk (BURPS1106A_3015).
4) GDP <=> GTP. ATP + GDP <=> ADP + GTP (R00330, EC 2.7.4.6). Catalysed by nucleoside-diphosphate kinase: ndk (BURPS1106A_2231).

Reaction sequence 4:
1) IMP => N6-(1,2-Dicarboxyethyl)-AMP. GTP + IMP + L-Aspartate <=> GDP + Orthophosphate + N6-(1,2-Dicarboxyethyl)-AMP (R01135, EC 6.3.4.4). Catalysed by adenylosuccinate synthase: purA (BURPS1106A_2216).
2) N6-(1,2-Dicarboxyethyl)-AMP => AMP. N6-(1,2-Dicarboxyethyl)-AMP <=> Fumarate + AMP (R01083, EC 4.3.2.2). Catalysed by adenylosuccinate lyase: purB.
3) AMP <=> ADP. ATP + AMP <=> 2 ADP (R00127, EC 2.7.4.3). Catalysed by adenylate kinase: adk (BURPS1106A_0927).
4) ADP <=> ATP. ATP + NDP <=> ADP + Nucleoside triphosphate (R00331, EC 2.7.4.6). Catalysed by nucleoside-diphosphate kinase: ndk.

Reaction sequence 5:
1) ADP => dADP. dADP + Thioredoxin disulfide + H2O <=> Thioredoxin + ADP (R02017, EC 1.17.4.1). Catalysed by ribonucleoside-diphosphate reductase alpha chain: nrdA (BURPS1106A_3512), BURPS1106A_A0649, nrd (BURPS1106A_A3084); ribonucleoside-diphosphate reductase beta chain: nrdB (BURPS1106A_3511).
2) dADP <=> dATP. ATP + dADP <=> ADP + dATP (R01137, EC 2.7.4.6). Catalysed by nucleoside-diphosphate kinase: ndk.
3) New starting compound: GDP => dGDP. dGDP + Thioredoxin disulfide + H2O <=> GDP + Thioredoxin (R02019, EC 1.17.4.1). Catalysed by ribonucleoside-diphosphate reductase alpha chain: nrdA, BURPS1106A_A0649, nrd; ribonucleoside-diphosphate reductase beta chain: nrdB.
4) dGDP <=> dGTP. ATP + dGDP <=> ADP + dGTP (R01857, EC 2.7.4.6). Catalysed by nucleoside-diphosphate kinase: ndk.
5) New starting compound: CDP => dCDP. dCDP + Thioredoxin disulfide + H2O <=> Thioredoxin + CDP (R02024, EC 1.17.4.1). Catalysed by ribonucleoside-diphosphate reductase alpha chain: nrdA, BURPS1106A_A0649, nrd; ribonucleoside-diphosphate reductase beta chain: nrdB.
6) dCDP => dCTP. ATP + dCDP <=> ADP + dCTP (R02326, EC 2.7.4.6). Catalysed by nucleoside-diphosphate kinase: ndk.
7) New starting compound: UDP => dUDP. dUDP + Thioredoxin disulfide + H2O <=> Thioredoxin + UDP (R02018, EC 1.17.4.1). Catalysed by ribonucleoside-diphosphate reductase alpha chain: nrdA, BURPS1106A_A0649, nrd; ribonucleoside-diphosphate reductase beta chain: nrdB.
8) dUDP => dUTP. ATP + dUDP <=> ADP + dUTP (R02331, EC 2.7.4.6). Catalysed by nucleoside-diphosphate kinase: ndk.

Reaction sequence 6:
1) GMP => Guanosine. GMP + H2O <=> Guanosine + Orthophosphate (R01227, EC 3.1.3.5). Catalysed by 5'/3'-nucleotidase: surE.
2) Guanosine <=> Guanine. Guanosine + Orthophosphate <=> Guanine + alpha-D-Ribose 1-phosphate (R02147, EC 2.4.2.1). Catalysed by purine-nucleoside/S-methyl-5'-thioadenosine phosphorylase / adenosine deaminase: BURPS1106A_2204.
3) Guanine => Xanthine. Guanine + H2O <=> Xanthine + Ammonia (R01676, EC 3.5.4.3). Catalysed by guanine deaminase: guaD (BURPS1106A_2978).
4) Xanthine => Urate. Reaction R02103 (BURPS1106A_3199, xdhB), as in step 7 of reaction sequence 2.

Reaction sequence 7 (genes listed for only part of it):
1) Xanthine => Urate. Reaction R02103 (BURPS1106A_3199, xdhB), as in step 7 of reaction sequence 2.
2) Urate => 5-Hydroxyisourate. Reaction R02106 or R09514.
3) 5-Hydroxyisourate => 5-Hydroxy-2-oxo-4-ureido-2,5-dihydro-1H-imidazole-5-carboxylate. 5-Hydroxyisourate + H2O <=> 5-Hydroxy-2-oxo-4-ureido-2,5-dihydro-1H-imidazole-5-carboxylate (R06601, EC 3.5.2.17). Catalysed by 5-hydroxyisourate hydrolase: uraH (BURPS1106A_2425).
4) 5-Hydroxy-2-oxo-4-ureido-2,5-dihydro-1H-imidazole-5-carboxylate => (S)-Allantoin. 5-Hydroxy-2-oxo-4-ureido-2,5-dihydro-1H-imidazole-5-carboxylate <=> (S)-Allantoin + CO2 (R06604, EC 4.1.1.97). Catalysed by 2-oxo-4-hydroxy-4-carboxy-5-ureidoimidazoline decarboxylase: BURPS1106A_2431.
5) (S)-Allantoin <=> Allantoate. (S)-Allantoin + H2O <=> Allantoate (R02425, EC 3.5.2.5). Catalysed by allantoinase: BURPS1106A_2040; allantoinase: BURPS1106A_2432.
6) Allantoate <=> Urea. Allantoate + H2O <=> (S)-Ureidoglycolate + Urea (R02422, EC 3.5.3.4). Catalysed by allantoicase: BURPS1106A_2430, BURPS1106A_3457.

Further reactions:
- D-Ribose 5-phosphate => 5-Phospho-alpha-D-ribose 1-diphosphate. ATP + D-Ribose 5-phosphate <=> AMP + 5-Phospho-alpha-D-ribose 1-diphosphate (R01049, EC 2.7.6.1). Catalysed by ribose-phosphate pyrophosphokinase: prs (BURPS1106A_0585).
- 1-(5'-Phosphoribosyl)-5-amino-4-imidazolecarboxamide <=> 5-Amino-4-imidazolecarboxyamide. 1-(5'-Phosphoribosyl)-5-amino-4-imidazolecarboxamide + Diphosphate <=> 5-Amino-4-imidazolecarboxyamide + 5-Phospho-alpha-D-ribose 1-diphosphate (R04378, EC 2.4.2.7). Catalysed by adenine phosphoribosyltransferase: apt (BURPS1106A_0604).
- AMP => Adenine. AMP + H2O <=> Adenine + D-Ribose 5-phosphate (R00182, EC 3.2.2.4). Catalysed by AMP nucleosidase: amn (BURPS1106A_A2416); pyrimidine/purine-5'-nucleotide nucleosidase: BURPS1106A_1271, BURPS1106A_A0356, BURPS1106A_A2404, BURPS1106A_A2614.
- Adenine => Hypoxanthine. Adenine + H2O <=> Hypoxanthine + Ammonia (R01244, EC 3.5.4.2). Catalysed by adenine deaminase: add (BURPS1106A_2976).
- Hypoxanthine => IMP. IMP + Diphosphate <=> Hypoxanthine + 5-Phospho-alpha-D-ribose 1-diphosphate (R01132, EC 2.4.2.8). Catalysed by hypoxanthine phosphoribosyltransferase: BURPS1106A_3518.
- dAMP <=> dADP. ATP + dAMP <=> ADP + dADP (R01547, EC 2.7.4.3). Catalysed by adenylate kinase: adk.
- dAMP <=> Deoxyadenosine. dAMP + H2O <=> Deoxyadenosine + Orthophosphate (R02088, EC 3.1.3.5). Catalysed by 5'/3'-nucleotidase: surE.
- AMP <=> Adenine. AMP + Diphosphate <=> Adenine + 5-Phospho-alpha-D-ribose 1-diphosphate (R00190, EC 2.4.2.7). Catalysed by adenine phosphoribosyltransferase: apt.
- Adenosine <=> AMP. ATP + Adenosine <=> ADP + AMP (R00185, EC 2.7.1.20). Catalysed by adenosine kinase: BURPS1106A_3508.
- Adenosine <=> Adenine. Adenosine + Orthophosphate <=> Adenine + alpha-D-Ribose 1-phosphate (R01561, EC 2.4.2.1). Catalysed by purine-nucleoside/S-methyl-5'-thioadenosine phosphorylase / adenosine deaminase: BURPS1106A_2204.
- Xanthine => Xanthosine 5'-phosphate. Xanthosine 5'-phosphate + Diphosphate <=> Xanthine + 5-Phospho-alpha-D-ribose 1-diphosphate (R02142, EC 2.4.2.8). Catalysed by hypoxanthine phosphoribosyltransferase: BURPS1106A_3518.
- Xanthosine 5'-phosphate => Xanthosine. Xanthosine 5'-phosphate + H2O <=> Xanthosine + Orthophosphate (R02719, EC 3.1.3.5). Catalysed by 5'/3'-nucleotidase: surE.
- (S)-Allantoin <=> (R)(-)-Allantoin (R03925, EC 5.1.99.3). Catalysed by allantoin racemase: hyuE (BURPS1106A_2433).
- (S)-Ureidoglycolate <=> Urea + Glyoxylate. (S)-Ureidoglycolate <=> Glyoxylate + Urea (R00776, EC 4.3.2.3). Catalysed by ureidoglycolate lyase: allA (BURPS1106A_2429), allA (BURPS1106A_3456).
- Urea => HCO3- + Ammonia. Urea + 2 H2O <=> HCO3- + 2 Ammonia (R13420, EC 3.5.1.5). Catalysed by urease subunit alpha: ureC (BURPS1106A_3112); urease subunit beta: ureB (BURPS1106A_3111); urease subunit gamma: ureA (BURPS1106A_3110).
- Carbamoyl phosphate => HCO3- + Ammonia. ATP + Ammonia + HCO3- <=> ADP + Carbamoyl phosphate + H2O (R00150, EC 2.7.2.2). Catalysed by carbamate kinase: arcC (BURPS1106A_1984).
- P1,P4-Bis(5'-adenosyl)tetraphosphate => ADP. P1,P4-Bis(5'-adenosyl)tetraphosphate + H2O <=> 2 ADP (R00125, EC 3.6.1.41). Catalysed by bis(5'-nucleosyl)-tetraphosphatase (symmetrical): apaH (BURPS1106A_3142).
- ATP => 3',5'-Cyclic AMP. ATP <=> 3',5'-Cyclic AMP + Diphosphate (R00089, EC 4.6.1.1). Catalysed by adenylate cyclase: BURPS1106A_0757.
- 3',5'-Cyclic AMP => AMP. 3',5'-Cyclic AMP + H2O <=> AMP (R00191, EC 3.1.4.53). Catalysed by 3',5'-cyclic-AMP phosphodiesterase: BURPS1106A_1412.
- ATP => dATP. ATP + Formate <=> dATP + CO2 + H2O (R11634, EC 1.1.98.6). Catalysed by ribonucleoside-triphosphate reductase (formate): nrdD (BURPS1106A_2742).
- Guanine => GMP. GMP + Diphosphate <=> Guanine + 5-Phospho-alpha-D-ribose 1-diphosphate (R01229, EC 2.4.2.8). Catalysed by hypoxanthine phosphoribosyltransferase: BURPS1106A_3518.
- dGTP => dGMP. dGTP + H2O <=> dGMP + Diphosphate (R01855, EC 3.6.1.-). Catalysed by XTP/dITP diphosphohydrolase: yggV (BURPS1106A_3018).
- dGMP <=> Deoxyguanosine. dGMP + H2O <=> Deoxyguanosine + Orthophosphate (R01968, EC 3.1.3.5). Catalysed by 5'/3'-nucleotidase: surE.
- dGMP <=> dGDP. ATP + dGMP <=> ADP + dGDP (R02090, EC 2.7.4.8). Catalysed by guanylate kinase: gmk.
- N6-Succino-2-amino-2'-deoxyadenylate => dZMP. N6-Succino-2-amino-2'-deoxyadenylate <=> dZMP + Fumarate (R12851, EC 4.3.2.2). Catalysed by adenylosuccinate lyase: purB.
- dZMP => dZDP. dZMP + ATP <=> dZDP + ADP (R12852, EC 2.7.4.8). Catalysed by guanylate kinase: gmk.
- dZDP => dZTP. dZDP + ATP <=> dZTP + ADP (R12853, EC 2.7.4.6). Catalysed by nucleoside-diphosphate kinase: ndk.
- dGTP => Deoxyguanosine. dGTP + H2O <=> Deoxyguanosine + Triphosphate (R01856, EC 3.1.5.1). Catalysed by dGTPase: BURPS1106A_3756.
- GTP => Guanosine 3'-diphosphate 5'-triphosphate. ATP + GTP <=> AMP + Guanosine 3'-diphosphate 5'-triphosphate (R00429, EC 2.7.6.5). Catalysed by GTP pyrophosphokinase: relA (BURPS1106A_1733); GTP diphosphokinase / guanosine-3',5'-bis(diphosphate) 3'-diphosphatase: BURPS1106A_3013.
- Guanosine 3'-diphosphate 5'-triphosphate <=> Guanosine 3',5'-bis(diphosphate). Guanosine 3'-diphosphate 5'-triphosphate + H2O <=> Guanosine 3',5'-bis(diphosphate) + Orthophosphate (R03409, EC 3.6.1.11, 3.6.1.40). Catalysed by exopolyphosphatase / guanosine-5'-triphosphate,3'-diphosphate pyrophosphatase: ppx (BURPS1106A_1524).
- Guanosine 3',5'-bis(diphosphate) <=> GDP. Guanosine 3',5'-bis(diphosphate) + H2O <=> GDP + Diphosphate (R00336, EC 3.1.7.2). Catalysed by GTP diphosphokinase / guanosine-3',5'-bis(diphosphate) 3'-diphosphatase: BURPS1106A_3013.
- GTP => 3',5'-Cyclic GMP. GTP <=> 3',5'-Cyclic GMP + Diphosphate (R00434, EC 4.6.1.1). Catalysed by adenylate cyclase: BURPS1106A_0757.
- GTP => dGTP. GTP + Formate <=> dGTP + CO2 + H2O (R11633, EC 1.1.98.6). Catalysed by ribonucleoside-triphosphate reductase (formate): nrdD.
- IDP <=> ITP. ATP + IDP <=> ADP + ITP (R00722, EC 2.7.4.6). Catalysed by nucleoside-diphosphate kinase: ndk.
- ITP => IMP. ITP + H2O <=> IMP + Diphosphate (R00720, EC 3.6.1.66). Catalysed by XTP/dITP diphosphohydrolase: yggV.
- ADP-ribose => D-Ribose 5-phosphate. ADP-ribose + H2O <=> AMP + D-Ribose 5-phosphate (R01054, EC 3.6.1.13, 3.6.1.-). Catalysed by ADP-ribose diphosphatase: BURPS1106A_1314, nudF (BURPS1106A_A1477).
- alpha-D-Ribose 1-phosphate <=> D-Ribose 5-phosphate (R01057, EC 5.4.2.2). Catalysed by phosphomannomutase / phosphoglucomutase: BURPS1106A_3119.
- XTP => Xanthosine 5'-phosphate. XTP + H2O <=> Xanthosine 5'-phosphate + Diphosphate (R02720, EC 3.6.1.66). Catalysed by XTP/dITP diphosphohydrolase: yggV.
- dIDP <=> dITP. ATP + dIDP <=> ADP + dITP (R03530, EC 2.7.4.6). Catalysed by nucleoside-diphosphate kinase: ndk.
- dITP => 2'-Deoxyinosine 5'-phosphate. dITP + H2O <=> 2'-Deoxyinosine 5'-phosphate + Diphosphate (R03531, EC 3.6.1.66). Catalysed by XTP/dITP diphosphohydrolase: yggV.
- 2',3'-Cyclic AMP => 3'-AMP. 2',3'-Cyclic AMP + H2O <=> 3'-AMP (R03537, EC 3.1.4.16). Catalysed by 2',3'-cyclic-nucleotide 2'-phosphodiesterase / 3'-nucleotidase: BURPS1106A_0449.
- 3'-AMP => Adenosine. 3'-AMP + H2O <=> Adenosine + Orthophosphate (R01562, EC 3.1.3.6). Catalysed by 2',3'-cyclic-nucleotide 2'-phosphodiesterase / 3'-nucleotidase: BURPS1106A_0449; 5'/3'-nucleotidase: surE.
- 2',3'-Cyclic GMP => Guanosine 3'-phosphate. 2',3'-Cyclic GMP + H2O <=> Guanosine 3'-phosphate (R05135, EC 3.1.4.16). Catalysed by 2',3'-cyclic-nucleotide 2'-phosphodiesterase / 3'-nucleotidase: BURPS1106A_0449.
- Guanosine 3'-phosphate => Guanosine. Guanosine 3'-phosphate + H2O <=> Guanosine + Orthophosphate (R02148, EC 3.1.3.6). Catalysed by 2',3'-cyclic-nucleotide 2'-phosphodiesterase / 3'-nucleotidase: BURPS1106A_0449; 5'/3'-nucleotidase: surE.
- Sulfate => Adenylyl sulfate. ATP + Sulfate <=> Diphosphate + Adenylyl sulfate (R00529, EC 2.7.7.4). Catalysed by sulfate adenylyltransferase subunit 1: cysN (BURPS1106A_1017); sulfate adenylyltransferase subunit 2: cysD (BURPS1106A_1016), cysD (BURPS1106A_2563).
- Adenylyl sulfate => 3'-Phosphoadenylyl sulfate. ATP + Adenylyl sulfate <=> ADP + 3'-Phosphoadenylyl sulfate (R00509, EC 2.7.1.25). Catalysed by adenylylsulfate kinase: cysC (BURPS1106A_2056), cysC (BURPS1106A_2580), cysC (BURPS1106A_2733), cysC (BURPS1106A_A2619).

Compounds on the reference map, across all species:
ATP; ADP; CO2; Ammonia; AMP; GDP; Glycine; DNA; GTP; RNA; Glyoxylate; 3'-Phosphoadenylyl sulfate; Adenosine 3',5'-bisphosphate; Sulfate; L-Glutamine; ITP; Urea; IDP; D-Ribose 5-phosphate; 5-Phospho-alpha-D-ribose 1-diphosphate; IMP; dATP; GMP; Adenine; Carbamoyl phosphate; dADP; Oxalate; Adenosine; Adenylyl sulfate; Guanine; Hypoxanthine; dGTP; Inosine; ADP-ribose; Deoxyguanosine; dAMP; dGDP; dGMP; Urate; Xanthine; Guanosine; Allantoate; Deoxyadenosine; 3',5'-Cyclic AMP; (S)-Ureidoglycolate; alpha-D-Ribose 1-phosphate; Xanthosine 5'-phosphate; XTP; Oxalureate; 3',5'-Cyclic GMP; Guanosine 3',5'-bis(diphosphate); P1,P4-Bis(5'-adenosyl)tetraphosphate; P1,P4-Bis(5'-guanosyl) tetraphosphate; dIDP; dITP; 3'-AMP; Oxamate; Xanthosine; (S)-Ureidoglycine; (R)(-)-Allantoin; (S)-Allantoin; 2',3'-Cyclic AMP; N-Formiminoglycine; 5-Phosphoribosylamine; Aminoimidazole ribotide; Adenosine tetraphosphate; Inosine 5'-tetraphosphate; N6-(1,2-Dicarboxyethyl)-AMP; 5'-Phosphoribosylglycinamide; 5-Amino-4-imidazolecarboxyamide; 5'-Phosphoribosyl-N-formylglycinamide; P1,P4-Bis(5'-xanthosyl) tetraphosphate; Guanosine 3'-diphosphate 5'-triphosphate; 2-(Formamido)-N1-(5'-phosphoribosyl)acetamidine; 1-(5'-Phosphoribosyl)-5-amino-4-imidazolecarboxamide; 1-(5'-Phosphoribosyl)-5-formamido-4-imidazolecarboxamide; 1-(5-Phospho-D-ribosyl)-5-amino-4-imidazolecarboxylate; 1-(5'-Phosphoribosyl)-5-amino-4-(N-succinocarboxamide)-imidazole; 5-Aminoimidazole; Deoxyinosine; Urate-3-ribonucleoside; 5-Ureido-4-imidazole carboxylate; 5-Amino-4-imidazole carboxylate; Acetyl adenylate; Guanosine 3'-phosphate; 2',3'-Cyclic GMP; Imidazolone; 2'-Deoxyinosine 5'-phosphate; P1,P3-Bis(5'-adenosyl) triphosphate; 5'-Benzoylphosphoadenosine; 5'-Butyrylphosphoinosine; 5-Hydroxyisourate; 5-Hydroxy-2-oxo-4-ureido-2,5-dihydro-1H-imidazole-5-carboxylate; 5-Carboxyamino-1-(5-phospho-D-ribosyl)imidazole

The pathway described above: Purine metabolism - Burkholderia pseudomallei 1106a
KEGG pathway bpl00230
Class: Metabolism > Nucleotide metabolism

Modules complete in this genome:
- De novo purine biosynthesis, PRPP + glutamine => IMP (M00048)
- Adenine ribonucleotide biosynthesis, IMP => ADP,ATP (M00049)
- Guanine ribonucleotide biosynthesis, IMP => GDP,GTP (M00050)
- Deoxyribonucleotide biosynthesis, ADP/GDP/CDP/UDP => dATP/dGTP/dCTP/dUTP (M00053)
- PRPP biosynthesis, ribose-5P => PRPP (M00005)
- Guanine ribonucleotide degradation, GMP => Urate (M00959)
- Adenine ribonucleotide degradation, AMP => Urate (M00958)
